One subsystem of 445971.6 (emmamglass/ProbioticsAndWomensHealth), a genome-scale metabolic model of Anaerofustis stercorihominis DSM 17244: 36 reactions and 24 genes.
The model file names no subsystems; reactions are grouped by the subsystem or pathway that their identifiers have in BiGG, VMH, KEGG or MetaCyc, so a group may be only a fragment of its pathway.
The model names genes by KEGG entries, such as pmic:NW74_06760. These are probably homologs, not this organism's own genes.

reaction | equation | compartment | EC | gene rule | PMID
ACCOACr | Acetyl-CoA + ATP + H2CO3 => Malonyl-CoA + ADP + Phosphate + H+ | cytosol | 6.4.1.2 | pmic:NW74_06760 or erb:A4V01_17385 or pmic:NW74_06765 or elim:B2M23_15200 | -
FabD | H+ + Malonyl-CoA + ACP <=> Malonyl-acyl-carrierprotein- + CoA | cytosol | 2.3.1.39, 2.3.1.85, 2.3.1.86 | elim:B2M23_15225 | -
3-oxo-hexanoyl-[acyl-carrier protein] synthase | Butyryl-ACP + Malonyl-acyl-carrierprotein- <=> CO2 + 3-Oxohexanoyl-[acp] + ACP | cytosol | 2.3.1.179, 2.3.1.180, 2.3.1.41 | euc:EC1_01260 | -
3-Hydroxyhexanoyl-[Acyl-Carrier Protein] Reductase | D-3-Hydroxyhexanoyl-[acp] + NADP <=> 3-Oxohexanoyl-[acp] + NADPH | cytosol | 1.1.1.100, 2.3.1.85, 2.3.1.86 | dwd:DSCW_59060 or mmar:MODMU_4776 or cazo:G3A45_02220 or cdc:CD196_2416 or cki:Calkr_1139 or psub:Pelsub_P2505 or rum:CK1_13050 or cac:CA_C3574 or dth:DICTH_0308 or pnp:IJ22_07830 or apak:AP3564_16365 or rgn:RGna_16070 | -
Fatty-Acyl-Acp Hydrolase (N-C8:0) | H2O + Octanoyl-ACP <=> octanoate + H+ + ACP | cytosol | 3.1.2.-, 3.1.2.14 | cbn:CbC4_0039 | -
Fatty-Acyl-Acp Hydrolase (N-C10:0) | H2O + Decanoyl-ACP <=> Decanoate + H+ + ACP | cytosol | 3.1.2.-, 3.1.2.14 | cbn:CbC4_0039 | -
3.1.2.21-RXN | H2O + Dodecanoyl-ACP <=> ddca + H+ + ACP | cytosol | 3.1.2.14, 3.1.2.21 | cbn:CbC4_0039 | -
3-oxoacyl-[acyl-carrier-protein] synthase | Myristoyl-ACP + Malonyl-acyl-carrierprotein- <=> CO2 + 3-oxohexadecanoyl-acp + ACP | cytosol | 2.3.1.179, 2.3.1.180, 2.3.1.41 | euc:EC1_01260 | -
(3R)-3-Hydroxypalmitoyl-[acyl-carrier-protein]:NADP+ oxidoreductase | R-3-hydroxypalmitoyl-acyl-carrierprotein- + NADP + 2 H+ <=> 3-oxohexadecanoyl-acp + NADPH | cytosol | 1.1.1.100, 2.3.1.85, 2.3.1.86 | dwd:DSCW_59060 or mmar:MODMU_4776 or cazo:G3A45_02220 or cdc:CD196_2416 or cki:Calkr_1139 or psub:Pelsub_P2505 or rum:CK1_13050 or cac:CA_C3574 or dth:DICTH_0308 or pnp:IJ22_07830 or apak:AP3564_16365 or rgn:RGna_16070 | -
3-oxo-decanoyl-[acyl-carrier protein] synthase | Octanoyl-ACP + Malonyl-acyl-carrierprotein- <=> CO2 + 3-oxodecanoyl-acp + ACP | cytosol | 2.3.1.179, 2.3.1.180, 2.3.1.41 | euc:EC1_01260 | -
(3R)-3-Hydroxydecanoyl-[acyl-carrier-protein]:NADP+ oxidoreductase | (R)-3-Hydroxydecanoyl-[acyl-carrier protein] + NADP <=> 3-oxodecanoyl-acp + NADPH + H+ | cytosol | 1.1.1.100, 2.3.1.85, 2.3.1.86 | dwd:DSCW_59060 or mmar:MODMU_4776 or cazo:G3A45_02220 or cdc:CD196_2416 or cki:Calkr_1139 or psub:Pelsub_P2505 or rum:CK1_13050 or cac:CA_C3574 or dth:DICTH_0308 or pnp:IJ22_07830 or apak:AP3564_16365 or rgn:RGna_16070 | -
Beta-Ketoacyl-Acp Synthetase | Dodecanoyl-ACP + Malonyl-acyl-carrierprotein- <=> CO2 + 3-oxotetradecanoyl-acp + ACP | cytosol | 2.3.1.179, 2.3.1.180, 2.3.1.41 | euc:EC1_01260 | -
3-Oxo-Meristoyl-[Acyl-Carrier Protein] Reductase | HMA + NADP <=> 3-oxotetradecanoyl-acp + NADPH | cytosol | 1.1.1.100, 2.3.1.85, 2.3.1.86 | dwd:DSCW_59060 or mmar:MODMU_4776 or cazo:G3A45_02220 or cdc:CD196_2416 or cki:Calkr_1139 or psub:Pelsub_P2505 or rum:CK1_13050 or cac:CA_C3574 or dth:DICTH_0308 or pnp:IJ22_07830 or apak:AP3564_16365 or rgn:RGna_16070 | -
3-oxo-octanoyl-[acyl-carrier protein] synthase | H+ + Hexanoyl-ACP + Malonyl-acyl-carrierprotein- <=> CO2 + 3-oxooctanoyl-acp + ACP | cytosol | 2.3.1.179, 2.3.1.180, 2.3.1.41 | euc:EC1_01260 | -
(3R)-3-Hydroxyoctanoyl-[acyl-carrier-protein]:NADP+ oxidoreductase | (R)-3-Hydroxyoctanoyl-[acyl-carrier protein] + NADP <=> 3-oxooctanoyl-acp + NADPH + H+ | cytosol | 1.1.1.100, 2.3.1.85, 2.3.1.86 | dwd:DSCW_59060 or mmar:MODMU_4776 or cazo:G3A45_02220 or cdc:CD196_2416 or cki:Calkr_1139 or psub:Pelsub_P2505 or rum:CK1_13050 or cac:CA_C3574 or dth:DICTH_0308 or pnp:IJ22_07830 or apak:AP3564_16365 or rgn:RGna_16070 | -
Acetoacetyl-[Acyl-Carrier Protein] Synthase | Acetyl-ACP + Malonyl-acyl-carrierprotein- <=> CO2 + Acetoacetyl-ACP + ACP | cytosol | 2.3.1.179, 2.3.1.180, 2.3.1.41 | euc:EC1_01260 | -
(3R)-3-Hydroxybutanoyl-[acyl-carrier protein]:NADP+ oxidoreductase | (R)-3-Hydroxybutanoyl-[acyl-carrier protein] + NADP <=> Acetoacetyl-ACP + NADPH | cytosol | 1.1.1.100, 2.3.1.85, 2.3.1.86 | dwd:DSCW_59060 or mmar:MODMU_4776 or cazo:G3A45_02220 or cdc:CD196_2416 or cki:Calkr_1139 or psub:Pelsub_P2505 or rum:CK1_13050 or cac:CA_C3574 or dth:DICTH_0308 or pnp:IJ22_07830 or apak:AP3564_16365 or rgn:RGna_16070 | -
3-oxo-dodecanoyl-[acyl-carrier protein] synthase | Decanoyl-ACP + Malonyl-acyl-carrierprotein- <=> CO2 + 3-oxododecanoyl-acp + ACP | cytosol | 2.3.1.179, 2.3.1.180, 2.3.1.41 | euc:EC1_01260 | -
3-Oxo-Dodecanoyl-[Acyl-Carrier Protein] Reductase | D-3-Hydroxydodecanoyl-[acp] + NADP <=> 3-oxododecanoyl-acp + NADPH | cytosol | 1.1.1.100, 2.3.1.85, 2.3.1.86 | dwd:DSCW_59060 or mmar:MODMU_4776 or cazo:G3A45_02220 or cdc:CD196_2416 or cki:Calkr_1139 or psub:Pelsub_P2505 or rum:CK1_13050 or cac:CA_C3574 or dth:DICTH_0308 or pnp:IJ22_07830 or apak:AP3564_16365 or rgn:RGna_16070 | -
3-Oxoacyl-[Acyl-Carrier-Protein] Synthase Homolog | H+ + hexadecanoyl-acp + Malonyl-acyl-carrierprotein- <=> 3-Oxostearoyl-[acp] + CO2 + ACP | cytosol | 2.3.1.-, 2.3.1.179, 2.3.1.41 | euc:EC1_01260 | -
Acyl-Coenzyme A Ligase | Palmitate + ATP + CoA => Palmitoyl-CoA + PPi + AMP + H+ | cytosol | 6.2.1.3 | cdy:F3K33_18190 | -
2enoyl-acp reductase (c4:0) | Butyryl-ACP + NAD <=> But-2-enoyl-[acyl-carrier protein] + NADH + 2 H+ | cytosol | 1.3.1.9, 2.3.1.86 | slu:KE3_0390 or euc:EC1_01300 | -
Crotonoyl-[Acyl-Carrier-Protein] Hydratase | (R)-3-Hydroxybutanoyl-[acyl-carrier protein] <=> H2O + But-2-enoyl-[acyl-carrier protein] | cytosol | 4.2.1.58 | ciu:G4D55_14255 | -
C-acyltransferase(decarboxylating, oxoacyl- and enoyl-reducing) | Myristoyl-ACP + NAD <=> (2E)-Tetradecenoyl-[acp] + NADH + 2 H+ | cytosol | 1.3.1.9, 2.3.1.86 | slu:KE3_0390 or euc:EC1_01300 | -
Fatty-Acid Synthase | HMA <=> H2O + (2E)-Tetradecenoyl-[acp] | cytosol | 2.3.1.85, 2.3.1.86, 4.2.1.59 | ciu:G4D55_14255 | -
Trans Dodec-2-Enoyl-[Acp] Reductase | Dodecanoyl-ACP + NAD <=> (2E)-Dodecenoyl-[acp] + NADH + 2 H+ | cytosol | 1.3.1.9, 2.3.1.86 | slu:KE3_0390 or euc:EC1_01300 | -
Fatty-Acid Synthase | D-3-Hydroxydodecanoyl-[acp] <=> H2O + (2E)-Dodecenoyl-[acp] | cytosol | 2.3.1.85, 2.3.1.86, 4.2.1.58 | ciu:G4D55_14255 | -
2enoyl-acp reductase (c16:0) | hexadecanoyl-acp + NAD <=> (2E)-Hexadecenoyl-[acp] + NADH + H+ | cytosol | 1.3.1.9, 2.3.1.86 | slu:KE3_0390 or euc:EC1_01300 | -
Fatty-Acid Synthase | 2 H+ + R-3-hydroxypalmitoyl-acyl-carrierprotein- <=> H2O + (2E)-Hexadecenoyl-[acp] | cytosol | 2.3.1.85, 2.3.1.86, 4.2.1.61 | ciu:G4D55_14255 | -
Trans Oct-2-Enoyl-[Acp] Reductase | Octanoyl-ACP + NAD <=> (2E)-Octenoyl-[acp] + NADH + H+ | cytosol | 1.3.1.9, 2.3.1.86 | slu:KE3_0390 or euc:EC1_01300 | -
Fatty-Acid Synthase | (R)-3-Hydroxyoctanoyl-[acyl-carrier protein] <=> H2O + (2E)-Octenoyl-[acp] | cytosol | 2.3.1.85, 2.3.1.86, 4.2.1.58 | ciu:G4D55_14255 | -
2enoyl-acp reductase (c10:0) | Decanoyl-ACP + NAD <=> (2E)-Decenoyl-[acp] + NADH + 2 H+ | cytosol | 1.3.1.9, 2.3.1.86 | slu:KE3_0390 or euc:EC1_01300 | -
decenoyl-[acyl-carrier-protein] delta2-trans-delta3-cis-isomerase | (2E)-Decenoyl-[acp] <=> cis-3-Decenoyl-[acyl-carrier protein] | cytosol | 5.3.3.14 | fmo:C4N19_04935 | -
Fatty-Acid Synthase | (R)-3-Hydroxydecanoyl-[acyl-carrier protein] <=> H2O + H+ + (2E)-Decenoyl-[acp] | cytosol | 2.3.1.85, 2.3.1.86, 4.2.1.58 | ciu:G4D55_14255 | -
Trans Hex-2-Enoyl-[Acp]-Reductase | Hexanoyl-ACP + NAD <=> (2E)-Hexenoyl-[acp] + NADH + H+ | cytosol | 1.3.1.9, 2.3.1.86 | slu:KE3_0390 or euc:EC1_01300 | -
Fatty-Acid Synthase | D-3-Hydroxyhexanoyl-[acp] <=> H2O + (2E)-Hexenoyl-[acp] | cytosol | 2.3.1.85, 2.3.1.86, 4.2.1.58 | ciu:G4D55_14255 | -

Genes: pmic:NW74_06760, erb:A4V01_17385, pmic:NW74_06765, elim:B2M23_15200, cdy:F3K33_18190, slu:KE3_0390, euc:EC1_01300, dwd:DSCW_59060, mmar:MODMU_4776, cazo:G3A45_02220, cdc:CD196_2416, cki:Calkr_1139, psub:Pelsub_P2505, rum:CK1_13050, cac:CA_C3574, dth:DICTH_0308, pnp:IJ22_07830, apak:AP3564_16365, rgn:RGna_16070, fmo:C4N19_04935, ciu:G4D55_14255, elim:B2M23_15225, cbn:CbC4_0039, euc:EC1_01260

Subsystem: Fatty acid biosynthesis